output_orthofinder_from_HS (PaulineGHG/aucomana): dTDP-D-desosamine biosynthesis
Organism: an organism or community that the file does not name
3 reactions and 3 genes.

- 2-oxoglutarate + dTDP-viosamine <-> L-glutamate + dTDP-4-dehydro-6-deoxy-α-D-glucopyranose in the cytosol. TDP-4-keto-6-deoxy-D-glucose transaminase, encoded by ECIAI1_3978.
- dTTP + H+ + α-D-glucopyranose 1-phosphate -> dTDP-α-D-glucose + diphosphate in the cytosol. glucose-1-phosphate thymidylyltransferase, encoded by (ECIAI1_3976) or (ECIAI1_3976).
- dTDP-α-D-glucose -> H2O + dTDP-4-dehydro-6-deoxy-α-D-glucopyranose in the cytosol. dTDP-glucose 4,6-dehydratase, encoded by ECIAI1_3975.